One subsystem of AAA027L06 (celawson87/reverseEcology), a genome-scale metabolic model of an organism or community that the file does not name: 5 reactions and 6 genes.
The model file names no subsystems; reactions are grouped by the subsystem or pathway that their identifiers have in BiGG, VMH, KEGG or MetaCyc, so a group may be only a fragment of its pathway.

1. Chorismate hydroxymutase, EC 5.4.4.2, 5.4.99.6
   Chorismate <-> Isochorismate  (cytosol)
   Genes: AAA027L06_CDS_185

2. 2-succinyl-5-enolpyruvyl-6-hydroxy-3-cyclohexene-1-carboxylate, EC 2.2.1.9
   2-Oxoglutarate + H+ + Isochorismate -> CO2 + 2-Succinyl-5-enolpyruvyl-6-hydroxy-3-cyclohexene-1-carboxylate  (cytosol)
   Genes: AAA027L06_CDS_184

3. O-succinylbenzoate-CoA synthase, EC 4.2.1.113
   SHCHC -> H2O + Succinylbenzoate  (cytosol)
   Genes: AAA027L06_CDS_428 or AAA027L06_CDS_183

4. O-Succinylbenzoate:CoA ligase (AMP-forming), EC 6.2.1.26
   ATP + CoA + H+ + Succinylbenzoate -> PPi + AMP + Succinylbenzoyl-CoA  (cytosol)
   Genes: AAA027L06_CDS_181

5. rxn05024, EC 4.1.3.36
   H+ + Succinylbenzoyl-CoA -> H2O + 1,4-Dihydroxy-2-naphthoyl-CoA  (cytosol)
   Genes: AAA027L06_CDS_182

Genes: AAA027L06_CDS_185, AAA027L06_CDS_184, AAA027L06_CDS_182, AAA027L06_CDS_181, AAA027L06_CDS_428, AAA027L06_CDS_183

Subsystem: Ubiquinone and other terpenoid-quinone biosynthesis